253239.0 (lanl/friendlyNets): Amino sugar and nucleotide sugar metabolism
Organism: Ethanoligenens harbinense
10 reactions and 7 genes.
The model file names no subsystems; reactions are grouped by the subsystem or pathway that their identifiers have in BiGG, VMH, KEGG or MetaCyc, so a group may be only a fragment of its pathway.

- D-Glucosamine1-phosphate + Acetyl-CoA -> N-Acetyl-D-glucosamine1-phosphate + CoA + H+ in the cytosol. Acetyl-CoA:D-glucosamine-1-phosphate N-acetyltransferase (EC 2.3.1.157), encoded by WP_013485948.1 and WP_013485948.1.
- UTP + N-Acetyl-D-glucosamine1-phosphate -> PPi + UDP-N-acetylglucosamine in the cytosol. UTP:N-acetyl-alpha-D-glucosamine-1-phosphate uridylyltransferase (EC 2.7.7.23), encoded by WP_013485948.1 and WP_013485948.1.
- H2O + UDP-N-acetylglucosamine -> N-Acetyl-D-mannosamine + UDP in the cytosol. UDP-N-acetyl-D-glucosamine 2-epimerase (EC 3.2.1.183, 5.1.3.14), encoded by WP_013485498.1.
- N-Acetyl-D-glucosamine <-> N-Acetyl-D-mannosamine in the cytosol. N-acetyl-D-glucosamine 2-epimerase (EC 2.7.1.59, 5.1.3.8), encoded by WP_013484829.1.
- UDP-N-acetylglucosamine <-> UDP-N-acetyl-D-mannosamine in the cytosol. UDP-N-acetyl-D-glucosamine 2-epimerase (EC 5.1.3.14), encoded by WP_013485498.1.
- UDP-N-acetylglucosamine + Phosphoenolpyruvate -> UDP-N-acetylglucosamine enolpyruvate + Phosphate in the cytosol. Phosphoenolpyruvate:UDP-N-acetyl-D-glucosamine 1-carboxyvinyl-transferase (EC 2.5.1.7), encoded by WP_013485916.1 or WP_013484649.1.
- NADPH + H+ + UDP-N-acetylglucosamine enolpyruvate -> NADP + UDP-MurNAc in the cytosol. UDP-N-acetylmuramate:NADP+ oxidoreductase (EC 1.1.1.158, 1.3.1.98), no gene assigned.
- H2O + 2 NAD + UDP-N-acetylglucosamine <-> UDP-N-acetyl-D-glucosaminouronate + 2 NADH + 3 H+ in the cytosol. UDP-N-acetyl-D-glucosamine:NAD+ 6-oxidoreductase (EC 1.1.1.136), encoded by WP_013484606.1.
- UDP-N-acetylglucosamine -> UDP-N-acetyl-D-galactosamine in the cytosol. UDP-N-acetyl-D-glucosamine 4-epimerase (EC 5.1.3.2, 5.1.3.7), no gene assigned.
- D-Glucosamine1-phosphate <-> D-Glucosamine phosphate in the cytosol. D-Glucosamine 1-phosphate 1,6-phosphomutase (EC 5.4.2.10), encoded by WP_013484939.1.

Genes: WP_013485498.1, WP_013485916.1, WP_013484649.1, WP_013484606.1, WP_013485948.1, WP_013484829.1, WP_013484939.1